One subsystem of . (ModelSEED/MicrobiomeNotebooks), a genome-scale metabolic model of Agathobacter rectalis ATCC 33656: 13 reactions and 20 genes.
The model file names no subsystems; reactions are grouped by the subsystem or pathway that their identifiers have in BiGG, VMH, KEGG or MetaCyc, so a group may be only a fragment of its pathway.

reaction | equation | compartment | EC | gene rule | PMID
L-Aspartic acid:oxygen oxidoreductase (deaminating) | H2O + O2 + L-Aspartate -> NH3 + H2O2 + Oxaloacetate | cytosol | 1.4.3.16, 1.4.3.2 | PDNKFB_07060 | -
L-Aspartate:2-oxoglutarate aminotransferase | 2-Oxoglutarate + L-Aspartate <-> L-Glutamate + Oxaloacetate | cytosol | 2.6.1.1 | PDNKFB_09255 or PDNKFB_14835 or PDNKFB_09255 | -
L-Alanine:2-oxoglutarate aminotransferase | 2-Oxoglutarate + L-Alanine <-> Pyruvate + L-Glutamate | cytosol | 2.6.1.2 | PDNKFB_05580 | -
L-glutamine:D-fructose-6-phosphate isomerase (deaminating) | L-Glutamine + D-fructose-6-phosphate <-> L-Glutamate + D-Glucosamine phosphate | cytosol | 2.6.1.16 | PDNKFB_08055 | -
L-Glutamate:ammonia ligase (ADP-forming) | ATP + NH3 + L-Glutamate -> ADP + Phosphate + L-Glutamine + H+ | cytosol | 6.3.1.2 | PDNKFB_08600 or PDNKFB_00620 or PDNKFB_08600 | -
L-aspartate:L-glutamine amido-ligase (AMP-forming) | H2O + ATP + L-Aspartate + L-Glutamine -> PPi + AMP + L-Glutamate + 2 H+ + L-Asparagine | cytosol | 6.3.5.4 | PDNKFB_11120 | -
L-Glutamate:NADP+ oxidoreductase (deaminating) | H2O + NADP + L-Glutamate <-> NADPH + NH3 + 2-Oxoglutarate + H+ | cytosol | 1.4.1.3, 1.4.1.4 | PDNKFB_14235 or PDNKFB_01810 or PDNKFB_01805 or PDNKFB_14735 | -
L-Glutamate:NADP+ oxidoreductase (transaminating) | NADP + 2 L-Glutamate <-> NADPH + 2-Oxoglutarate + L-Glutamine + H+ | cytosol | 1.4.1.13 | PDNKFB_01810 and (PDNKFB_01805 or PDNKFB_14735) | -
L-Glutamine amidohydrolase | H2O + L-Glutamine -> NH3 + L-Glutamate | cytosol | 3.5.1.2, 3.5.1.38, 6.3.5.4 | (PDNKFB_01220 or PDNKFB_05620) and PDNKFB_08470 and PDNKFB_08465 | -
L-Aspartate:ammonia ligase (AMP-forming) | ATP + NH3 + L-Aspartate -> PPi + AMP + 2 H+ + L-Asparagine | cytosol | 6.3.1.1, 6.3.5.4 | PDNKFB_05610 | -
Carbon-dioxide:ammonia ligase (ADP-forming,carbamate-phosphorylating) | H2O + 2 ATP + CO2 + NH3 -> 2 ADP + Phosphate + 3 H+ + Carbamoylphosphate | cytosol | 6.3.4.16, 6.3.4.16- | PDNKFB_08650 | -
L-Citrulline:L-aspartate ligase (AMP-forming) | ATP + L-Aspartate + Citrulline -> PPi + AMP + 2 H+ + L-Argininosuccinate | cytosol | 6.3.4.5 | PDNKFB_04450 | -
2-(Nomega-L-arginino)succinate arginine-lyase (fumarate-forming) | L-Argininosuccinate <-> L-Arginine + Fumarate | cytosol | 4.3.2.1 | PDNKFB_02360 | -

Subsystem: Alanine, aspartate and glutamate metabolism